Lipids in Novosphingobium barchaimii NS277
Subsystem of EMBL GEMs Novosphingobium barchaimii NS277, a genome-scale metabolic model of Novosphingobium barchaimii NS277. It holds 6 reactions and 6 genes.
The model file names no subsystems; reactions are grouped by the subsystem or pathway that their identifiers have in BiGG, VMH, KEGG or MetaCyc, so a group may be only a fragment of its pathway.

1. Acetyl CoA C acyltransferase  decanoyl CoA, EC 2.3.1.16
   Acetyl-CoA + Decanoyl CoA <=> 3-Oxododecanoyl-CoA + CoA  (cytosol)
   Genes: WP_058737916.1

2. Acetyl CoA C acyltransferase  dodecanoyl CoA
   Acetyl-CoA + Dodecanoyl CoA n C120CoA <=> 3-Oxotetradecanoyl-CoA + CoA  (cytosol)
   Genes: WP_058737916.1

3. Acyl CoA dehydrogenase  2 methylbutnoyl CoA, EC 1.3.99.2
   O2 + 2 2-Methylbutanoyl-CoA => 2 H2O + 2 Trans-2-Methylbut-2-enoyl-CoA  (cytosol)
   Genes: WP_058737302.1 or WP_082668010.1

4. Acyl CoA dehydrogenase  decanoyl CoA, EC 1.1.1, 1.3.99.3
   NAD+ + Decanoyl CoA <=> Trans-Dec-2-enoyl-CoA + H+ + NADH  (cytosol)
   Genes: WP_058736829.1 or WP_058737621.1

5. Acyl CoA dehydrogenase  dodecanoyl CoA
   NAD+ + Dodecanoyl CoA n C120CoA <=> H+ + NADH + Trans Dodec 2 enoyl CoA  (cytosol)
   Genes: WP_058736829.1 or WP_058737621.1

6. 3 hydroxyacyl CoA dehydrogenase
   NAD+ + 3-Hydroxy-2-methylpropanoate => H+ + NADH + S Methylmalonate semialdehyde  (cytosol)
   Genes: WP_058737917.1